# Cardiolipin Biosynthesis CL(8:0/14:0/18:2(9Z,11Z)/i-21:0) (SMP0230257)

Organism: Homo sapiens
Category: Metabolite Pathway / Metabolic

## Summary
Cardiolipin (CL) is an important component of the inner mitochondrial membrane where it constitutes about 20% of the total lipid composition. It is essential for the optimal function of numerous enzymes that are involved in mitochondrial energy metabolism (Wikipedia). Cardiolipin biosynthesis occurs mainly in the mitochondria, but there also exists an alternative synthesis route for CDP-diacylglycerol that takes place in the endoplasmic reticulum. This second route may supplement this pathway. All membrane-localized enzymes are coloured dark green in the image. First, dihydroxyacetone phosphate (or glycerone phosphate) from glycolysis is used by the cytosolic enzyme glycerol-3-phosphate dehydrogenase [NAD(+)] to synthesize sn-glycerol 3-phosphate. Second, the mitochondrial outer membrane enzyme glycerol-3-phosphate acyltransferase esterifies an acyl-group to the sn-1 position of sn-glycerol 3-phosphate to form 1-acyl-sn-glycerol 3-phosphate (lysophosphatidic acid or LPA). Third, the enzyme 1-acyl-sn-glycerol-3-phosphate acyltransferase converts LPA into phosphatidic acid (PA or 1,2-diacyl-sn-glycerol 3-phosphate) by esterifying an acyl-group to the sn-2 position of the glycerol backbone. PA is then transferred to the inner mitochondrial membrane to continue cardiolipin synthesis. Fourth, magnesium-dependent phosphatidate cytidylyltransferase catalyzes the conversion of PA into CDP-diacylglycerol. Fifth, CDP-diacylglycerol--glycerol-3-phosphate 3-phosphatidyltransferase synthesizes phosphatidylglycerophosphate (PGP). Sixth, phosphatidylglycerophosphatase and protein-tyrosine phosphatase dephosphorylates PGP to form phosphatidylglycerol (PG). Last, cardiolipin synthase catalyzes the synthesis of cardiolipin by transferring a phosphatidyl group from a second CDP-diacylglycerol to PG. It requires a divalent metal cation cofactor.

## Proteins
Glycerol-3-phosphate dehydrogenase [NAD(+)], cytoplasmic (GPD1, P21695); 1-Acyl-sn-glycerol-3-phosphate acyltransferase epsilon (AGPAT5, Q9NUQ2); Phosphatidate cytidylyltransferase 2 (CDS2, O95674); CDP-diacylglycerol--glycerol-3-phosphate 3-phosphatidyltransferase, mitochondrial (PGS1, Q32NB8); Phosphatidylglycerophosphatase and protein-tyrosine phosphatase 1 (PTPMT1, Q8WUK0); Cardiolipin synthase (CRLS1, Q9UJA2); Glycerol-3-phosphate acyltransferase

## Genes in the diagram
GPAM

## Metabolites
CDP-DG(18:2(9Z,11Z)/i-21:0); Coenzyme A; Cytidine monophosphate; Cytidine triphosphate; Dihydroxyacetone phosphate; Glycerol 3-phosphate; Hydrogen Ion; LysoPA(8:0/0:0); NAD; NADH; Octanoyl-CoA; PA(8:0/14:0); PG(16:0/16:0); Phosphate; Pyrophosphate; Tetradecanoyl-CoA ; Water

## Reactions among these elements
1. Dihydroxyacetone phosphate + NADH => Glycerol 3-phosphate + NAD; catalysed by Glycerol-3-phosphate dehydrogenase [NAD(+)], cytoplasmic (GPD1)
2. Octanoyl-CoA + Glycerol 3-phosphate => Coenzyme A + LysoPA(8:0/0:0); catalysed by Glycerol-3-phosphate acyltransferase (GPAM)
3. LysoPA(8:0/0:0) + Tetradecanoyl-CoA  => Coenzyme A + PA(8:0/14:0); catalysed by 1-Acyl-sn-glycerol-3-phosphate acyltransferase epsilon

## References
PMID 16678169, PMID 21173190, PMID 22409430, PMID 18238778, PMID 24549054, PMID 7772607, PMID 14702039, PMID 17974005